One subsystem of filtered-Reactions.tbl (DriesClose/Validation-PaRMMoSaHN), a genome-scale metabolic model of an organism or community that the file does not name: 17 reactions and 2 genes.

- H+ + NADH + Glycerone-phosphate => NAD + Glycerol-3-phosphate in the cytosol. sn-Glycerol-3-phosphate:NAD+ 2-oxidoreductase (EC 1.1.1.8), encoded by KDHFCO_05840.
- H+ + NADPH + Glycerone-phosphate => NADP + Glycerol-3-phosphate in the cytosol. sn-Glycerol-3-phosphate:NADP+ 2-oxidoreductase (EC 1.1.1.94), encoded by KDHFCO_05840.
- CTP + 1,2-diacyl-sn-glycerol 3-phosphate <=> PPi + H+ + CDP-diacylglycerol in the cytosol. CTP:phosphatidate cytidyltransferase (EC 2.7.7.41), encoded by KDHFCO_12530.
- CTP + 1,2-didodecanoyl-sn-glycerol 3-phosphate => PPi + H+ + CDP-1,2-didodecanoylglycerol in the cytosol. CDP-diacylglycerol synthetase (n-C12:0) (EC 2.7.7.41), encoded by KDHFCO_12530.
- CTP + 1,2-ditetradecanoyl-sn-glycerol 3-phosphate => PPi + H+ + CDP-1,2-ditetradecanoylglycerol in the cytosol. CDP-diacylglycerol synthetase (n-C14:0) (EC 2.7.7.41), encoded by KDHFCO_12530.
- CTP + 1,2-ditetradec-7-enoyl-sn-glycerol 3-phosphate => PPi + H+ + CDP-1,2-ditetradec-7-enoylglycerol in the cytosol. CDP-diacylglycerol synthetase (n-C14:1) (EC 2.7.7.41), encoded by KDHFCO_12530.
- CTP + 1,2-dihexadecanoyl-sn-glycerol 3-phosphate => PPi + H+ + CDP-1,2-dihexadecanoylglycerol in the cytosol. CDP-diacylglycerol synthetase (n-C16:0) (EC 2.7.7.41), encoded by KDHFCO_12530.
- CTP + 1,2-dihexadec-9-enoyl-sn-glycerol 3-phosphate => PPi + H+ + CDP-1,2-dihexadec-9-enoylglycerol in the cytosol. CDP-diacylglycerol synthetase (n-C16:1) (EC 2.7.7.41), encoded by KDHFCO_12530.
- CTP + 1,2-dioctadecanoyl-sn-glycerol 3-phosphate => PPi + H+ + CDP-1,2-dioctadecanoylglycerol in the cytosol. CDP-diacylglycerol synthetase (n-C18:0) (EC 2.7.7.41), encoded by KDHFCO_12530.
- CTP + 1,2-dioctadec-11-enoyl-sn-glycerol 3-phosphate => PPi + H+ + CDP-1,2-dioctadec-11-enoylglycerol in the cytosol. CDP-diacylglycerol synthetase (n-C18:1) (EC 2.7.7.41), encoded by KDHFCO_12530.
- CTP + 1,2-diisoheptadecanoyl-sn-glycerol 3-phosphate <=> PPi + H+ + CDP-1,2-diisoheptadecanoylglycerol in the cytosol. isoheptadecanoyl-phosphatidate cytidylyltransferase (EC 2.7.7.41), encoded by KDHFCO_12530.
- CTP + 1,2-dianteisoheptadecanoyl-sn-glycerol 3-phosphate <=> PPi + H+ + CDP-1,2-dianteisoheptadecanoylglycerol in the cytosol. anteisoheptadecanoyl-phosphatidate cytidylyltransferase (EC 2.7.7.41), encoded by KDHFCO_12530.
- CTP + 1,2-diisotetradecanoyl-sn-glycerol 3-phosphate <=> PPi + H+ + CDP-1,2-diisotetradecanoylglycerol in the cytosol. isotetradecanoyl-phosphatidate cytidylyltransferase (EC 2.7.7.41), encoded by KDHFCO_12530.
- CTP + 1,2-diisopentadecanoyl-sn-glycerol 3-phosphate <=> PPi + H+ + CDP-1,2-diisopentadecanoylglycerol in the cytosol. isopentadecanoyl-phosphatidate cytidylyltransferase (EC 2.7.7.41), encoded by KDHFCO_12530.
- CTP + 1,2-dianteisopentadecanoyl-sn-glycerol 3-phosphate <=> PPi + H+ + CDP-1,2-dianteisopentadecanoylglycerol in the cytosol. anteisopentadecanoyl-phosphatidate cytidylyltransferase (EC 2.7.7.41), encoded by KDHFCO_12530.
- CTP + 1,2-diisohexadecanoyl-sn-glycerol 3-phosphate <=> PPi + H+ + CDP-1,2-diisohexadecanoylglycerol in the cytosol. isohexadecanoyl-phosphatidate cytidylyltransferase (EC 2.7.7.41), encoded by KDHFCO_12530.
- CTP + 2-O-(3’-hydroxy)geranyl-3-O-geranyl-sn-glycerol => PPi + CDP-2-O-(3’-hydroxy)geranyl-3-O-geranyl-sn-glycerol in the cytosol. CDP-2-O-(3'-hydroxy)geranyl-3-O-geranyl-sn-glycerol synthase (EC 2.7.7.41), encoded by KDHFCO_12530.

Subsystem: CDP-diacylglycerol biosynthesis III